One subsystem of unknown_taxon_SEED_model (freiburgermsu/CommScores), a genome-scale metabolic model of an organism or community that the file does not name: 23 reactions and 35 genes.
The model file names no subsystems; reactions are grouped by the subsystem or pathway that their identifiers have in BiGG, VMH, KEGG or MetaCyc, so a group may be only a fragment of its pathway.

1. Uroporphyrinogen I carboxy-lyase, EC 4.1.1.37
   4 H+ + UroporphyrinogenI -> 4 CO2 + CoproporphyrinogenI  (cytosol)
   Genes: Ecoli_S20_assembly.RAST.CDS.4314 or Ecoli_S20_assembly.RAST.CDS.4314_mRNA

2. ATP:cob(I)yrinic acid-a,c-diamide Cobeta-adenosyltransferase, EC 2.5.1.17
   ATP + H+ + Cob(I)yrinate diamide -> Triphosphate + Adenosyl cobyrinate diamide  (cytosol)
   Genes: (Ecoli_S20_assembly.RAST.CDS.884 or Ecoli_S20_assembly.RAST.CDS.884_mRNA) or Ecoli_S20_assembly.RAST.CDS.1763

3. ATP:cob(I)alamin Co-beta-adenosyltransferase, EC 2.5.1.17
   ATP + Cbl <-> Calomide + Triphosphate  (cytosol)
   Genes: (Ecoli_S20_assembly.RAST.CDS.884 or Ecoli_S20_assembly.RAST.CDS.884_mRNA) or Ecoli_S20_assembly.RAST.CDS.1763

4. Adenosylcobalamin 5'-phosphate synthase, EC 2.7.8.26
   alpha-Ribazole + Adenosylcobinamide-GDP <-> H+ + GMP + Calomide  (cytosol)
   Genes: Ecoli_S20_assembly.RAST.CDS.3586 or Ecoli_S20_assembly.RAST.CDS.3586_mRNA

5. 5 aminolevulinate hydro lyase adding 5 aminolevulinate and cyclizing porphobilinogen forming, EC 4.2.1.24
   2 5-Aminolevulinate -> 2 H2O + H+ + Porphobilinogen  (cytosol)
   Genes: Ecoli_S20_assembly.RAST.CDS.4436 or Ecoli_S20_assembly.RAST.CDS.4436_mRNA

6. porphobilinogen 4 2 carboxyethyl 3 carboxymethylpyrrol 2 ylmethyltransferase hydrolysing, EC 2.5.1.61, 4.3.1.8
   H2O + 4 Porphobilinogen -> 4 NH3 + Hydroxymethylbilane  (cytosol)
   Genes: Ecoli_S20_assembly.RAST.CDS.3396 or Ecoli_S20_assembly.RAST.CDS.3396_mRNA

7. Hydroxymethylbilane hydro-lyase(cyclizing), EC 4.2.1.75
   Hydroxymethylbilane <-> H2O + UroporphyrinogenIII  (cytosol)
   Genes: Ecoli_S20_assembly.RAST.CDS.3397 or Ecoli_S20_assembly.RAST.CDS.3397_mRNA

8. Uroporphyrinogen-III carboxy-lyase, EC 4.1.1.37
   4 H+ + UroporphyrinogenIII -> 4 CO2 + CoproporphyrinogenIII  (cytosol)
   Genes: Ecoli_S20_assembly.RAST.CDS.4314 or Ecoli_S20_assembly.RAST.CDS.4314_mRNA

9. coproporphyrinogen III S adenosyl L methionine oxidoreductasedecarboxylating, EC 1.3.98.3, 1.3.99.22
   2 S-Adenosyl-L-methionine + CoproporphyrinogenIII -> 2 CO2 + 2 L-Methionine + ProtoporphyrinogenIX + 2 5'-Deoxyadenosine  (cytosol)
   Genes: Ecoli_S20_assembly.RAST.CDS.2929 or Ecoli_S20_assembly.RAST.CDS.2929_mRNA

10. Coproporphyrinogen:oxygen oxidoreductase(decarboxylating), EC 1.3.3.3
   O2 + 2 H+ + CoproporphyrinogenIII -> 2 H2O + 2 CO2 + ProtoporphyrinogenIX  (cytosol)
   Genes: Ecoli_S20_assembly.RAST.CDS.1739 or Ecoli_S20_assembly.RAST.CDS.1739_mRNA

11. S-Adenosyl-L-methionine:uroporphyrin-III C-methyltransferase, EC 1.3.1.76
   NAD + Precorrin 2 <-> NADH + 2 H+ + Sirohydrochlorin  (cytosol)
   Genes: Ecoli_S20_assembly.RAST.CDS.3131

12. S-Adenosyl-L-methionine:uroporphyrin-III C-methyltransferase, EC 4.99.1.4
   2 H+ + Siroheme <-> Sirohydrochlorin + Fe2+  (cytosol)
   Genes: Ecoli_S20_assembly.RAST.CDS.3131

13. Fe(II):oxygen oxidoreductase, EC 1.16.3.1
   O2 + 4 H+ + 4 Fe2+ -> 2 H2O + 4 fe3  (cytosol)
   Genes: Ecoli_S20_assembly.RAST.CDS.3928 or Ecoli_S20_assembly.RAST.CDS.3928_mRNA

14. protoheme ferro lyase protoporphyrin forming, EC 4.99.1.1
   Protoporphyrin + Fe2+ <-> Heme + 2 H+  (cytosol)
   Genes: (Ecoli_S20_assembly.RAST.CDS.2797 or Ecoli_S20_assembly.RAST.CDS.2797_mRNA) or (Ecoli_S20_assembly.RAST.CDS.355 or Ecoli_S20_assembly.RAST.CDS.355_mRNA)

15. protoheme IX farnesyltransferase, EC 2.5.1.-
   H2O + Heme + Farnesyldiphosphate -> PPi + H+ + hemeO  (cytosol)
   Genes: Ecoli_S20_assembly.RAST.CDS.2749

16. (S)-4-Amino-5-oxopentanoate 4,5-aminomutase, EC 5.4.3.8
   5-Aminolevulinate <-> L-Glutamate1-semialdehyde  (cytosol)
   Genes: Ecoli_S20_assembly.RAST.CDS.2030 or Ecoli_S20_assembly.RAST.CDS.2030_mRNA

17. ATP:cobinamide Cobeta-adenosyltransferase, EC 2.5.1.17
   ATP + H+ + Cobinamide -> Triphosphate + Adenosyl cobinamide  (cytosol)
   Genes: (Ecoli_S20_assembly.RAST.CDS.884 or Ecoli_S20_assembly.RAST.CDS.884_mRNA) or Ecoli_S20_assembly.RAST.CDS.1763 or Ecoli_S20_assembly.RAST.CDS.1763

18. Adenosyl cobinamide kinase, EC 2.7.1.156
   ATP + Adenosyl cobinamide -> ADP + H+ + Adenosyl cobinamide phosphate  (cytosol)
   Genes: Ecoli_S20_assembly.RAST.CDS.3587 or Ecoli_S20_assembly.RAST.CDS.714

19. Adenosyl cobinamide phosphate guanyltransferase, EC 2.7.7.62
   GTP + Adenosyl cobinamide phosphate -> PPi + H+ + Adenosylcobinamide-GDP  (cytosol)
   Genes: Ecoli_S20_assembly.RAST.CDS.3587

20. rxn04413, EC 2.7.1.156
   GTP + Adenosyl cobinamide -> GDP + H+ + Adenosyl cobinamide phosphate  (cytosol)
   Genes: Ecoli_S20_assembly.RAST.CDS.3587 or Ecoli_S20_assembly.RAST.CDS.714

21. Nicotinate nucleotide dimethylbenzimidazole phospho D ribosyltransferase, EC 2.4.2.21
   Nicotinate ribonucleotide + Dimethylbenzimidazole <-> H+ + Niacin + alpha-Ribazole 5'-phosphate  (cytosol)
   Genes: Ecoli_S20_assembly.RAST.CDS.3585 or Ecoli_S20_assembly.RAST.CDS.3585_mRNA

22. alpha-ribazole 5-phosphate phosphatase, EC 3.1.3.73
   H2O + alpha-Ribazole 5'-phosphate -> Phosphate + alpha-Ribazole  (cytosol)
   Genes: Ecoli_S20_assembly.RAST.CDS.3453 or Ecoli_S20_assembly.RAST.CDS.3453_mRNA

23. Bilirubin beta-diglucuronide glucuronosohydrolase, EC 1.-.-.-, 3.2.1.31
   2 H2O + Bilirubin-bisglucuronoside + 3 AH2 <-> 2 Glucuronate + D-Urobilinogen + 3 A  (cytosol)
   Genes: Ecoli_S20_assembly.RAST.CDS.309 or Ecoli_S20_assembly.RAST.CDS.309_mRNA

Subsystem: Porphyrin and chlorophyll metabolism